L.1528 (cdanielmachado/yeast_36_strains): Arginine and proline metabolism
Organism: Saccharomyces cerevisiae S288C
39 reactions and 28 genes.
The model file names no subsystems; reactions are grouped by the subsystem or pathway that their identifiers have in BiGG, VMH, KEGG or MetaCyc, so a group may be only a fragment of its pathway.

1. Adenosylmethionine decarboxylase (ADMDC), EC 4.1.1.50
   S-Adenosyl-L-methionine + H+ → S-Adenosylmethioninamine + CO2  (cytosol)
   Genes: SPE2

2. Spermidine synthase (SPMS), EC 2.5.1.16
   S-Adenosylmethioninamine + Putrescine → 5-Methylthioadenosine + H+ + Spermidine  (cytosol)
   Genes: SPE3

3. 5  methylthioadenosine phosphorylase (MTAP), EC 2.4.2.28
   5-Methylthioadenosine + Phosphate → 5-Methylthio-5-deoxy-D-ribose 1-phosphate + Adenine  (cytosol)
   Genes: MEU1

4. 5-methylthioribose-1-phosphate isomerase (MTRI), EC 5.3.1.23
   5-Methylthio-5-deoxy-D-ribose 1-phosphate ⇌ 5-Methylthio-5-deoxy-D-ribulose 1-phosphate  (cytosol)

5. 5-Methylthio-5-deoxy-D-ribulose 1-phosphate dehydratase (MDRPD), EC 4.2.1.109
   5-Methylthio-5-deoxy-D-ribulose 1-phosphate → 2,3-diketo-5-methylthio-1-phosphopentane + H2O  (cytosol)

6. 2 3 diketo 5 methylthio 1 phosphopentane degradation reaction (DKMPPD2)
   2,3-diketo-5-methylthio-1-phosphopentane + 3 H2O → 2-keto-4-methylthiobutyrate + Formate + 6 H+ + Phosphate  (cytosol)
   Genes: ADI1 and UTR4

7. 2-keto-4-methylthiobutyrate transamination (UNK3), EC 2.6.1.5, 2.6.1.57
   2-keto-4-methylthiobutyrate + L-Glutamate → 2-Oxoglutarate + L-Methionine  (cytosol)

8. 4-aminobutyrate transaminase (ABTA), EC 2.6.1.19
   4-Aminobutanoate + 2-Oxoglutarate → L-Glutamate + Succinic semialdehyde  (cytosol)
   Genes: UGA1

9. Glutamate 5-kinase (GLU5K), EC 2.7.2.11
   ATP + L-Glutamate → ADP + L-Glutamate 5-phosphate  (cytosol)
   Genes: PRO1

10. Glutamate-5-semialdehyde dehydrogenase (G5SD), EC 1.2.1.41
   L-Glutamate 5-phosphate + H+ + Nicotinamide adenine dinucleotide phosphate - reduced → L-Glutamate 5-semialdehyde + Nicotinamide adenine dinucleotide phosphate + Phosphate  (cytosol)
   Genes: PRO2

11. L-glutamate 5-semialdehyde dehydratase (spontaneous) (G5SADs)
   L-Glutamate 5-semialdehyde ⇌ 1-Pyrroline-5-carboxylate + H2O + H+  (cytosol)

12. Pyrroline-5-carboxylate reductase (P5CR), EC 1.5.1.2
   1-Pyrroline-5-carboxylate + 2 H+ + Nicotinamide adenine dinucleotide phosphate - reduced → Nicotinamide adenine dinucleotide phosphate + L-Proline  (cytosol)
   Genes: PRO3

13. Glutamate 5 semialdehyde dehydrogenase (G5SD2), EC 1.2.1.41
   L-Glutamate 5-phosphate + H+ + Nicotinamide adenine dinucleotide - reduced → L-Glutamate 5-semialdehyde + Nicotinamide adenine dinucleotide + Phosphate  (cytosol)
   Genes: PRO2

14. Succinate-semialdehyde dehydrogenase (NADP) (SSALy), EC 1.2.1.16, 1.2.1.79
   H2O + Nicotinamide adenine dinucleotide phosphate + Succinic semialdehyde → 2 H+ + Nicotinamide adenine dinucleotide phosphate - reduced + Succinate  (cytosol)
   Genes: UGA2

15. L erythro 4 Hydroxyglutamate2 oxoglutarate aminotransferase (EHGLAT), EC 2.6.1.23
   2-Oxoglutarate + L erythro 4 Hydroxyglutamate → 4 Hydroxy 2 oxoglutarate + L-Glutamate  (cytosol)
   Genes: AAT2

16. Ornithine transaminase (ORNTA), EC 2.6.1.13
   2-Oxoglutarate + Ornithine → L-Glutamate 5-semialdehyde + L-Glutamate  (cytosol)
   Genes: CAR2

17. Deoxyhypusine synthase  cytosolicmitochondrial (DXHPScm)
   H2O [cytosol] + Ubiquinone 6 [mitochondria] + Spermidine [cytosol] → 1 3 Diaminopropane [cytosol] + 4-Aminobutanal [cytosol] + Ubiquinol 6 [mitochondria]
   Genes: DYS1

18. Spermidine acetyltransferase (SPMDAT1), EC 2.3.1.57
   Acetyl-CoA + Spermidine → N1-Acetylspermidine + Coenzyme A + H+  (cytosol)

19. Amidase (AMID), EC 3.5.1.4
   4 Guanidinobutanamide + H2O → 4 Guanidinobutanoate + Ammonium  (cytosol)
   Genes: HER2 or AMD2

20. N acetylputrescine oxygen oxireductase  deaminating (APRTO2), EC 1.4.3.4
   N Acetylputrescine + H2O + O2 → Hydrogen peroxide + N4 Acetylaminobutanal + Ammonium  (cytosol)

21. N4 AcetylaminobutanalNAD oxidoreductase (NABTNO), EC 1.2.1.3
   H2O + N4 Acetylaminobutanal + Nicotinamide adenine dinucleotide → 4 Acetamidobutanoate + 2 H+ + Nicotinamide adenine dinucleotide - reduced  (cytosol)

22. Carbamoyl-phosphate synthase (glutamine-hydrolysing) (CBPS), EC 6.3.5.5
   2 ATP + L-Glutamine + H2O + Bicarbonate → 2 ADP + Carbamoyl phosphate + L-Glutamate + 2 H+ + Phosphate  (cytosol)
   Genes: (CPA2 and CPA1) or URA2

23. Ornithine carbamoyltransferase (OCBT), EC 2.1.3.3
   Carbamoyl phosphate + Ornithine → L-Citrulline + H+ + Phosphate  (cytosol)
   Genes: ARG3

24. Argininosuccinate synthase (ARGSS), EC 6.3.4.5
   L-Aspartate + ATP + L-Citrulline ⇌ AMP + N(omega)-(L-Arginino)succinate + H+ + Diphosphate  (cytosol)
   Genes: ARG1

25. Argininosuccinate lyase (ARGSL), EC 4.3.2.1
   N(omega)-(L-Arginino)succinate ⇌ L-Arginine + Fumarate  (cytosol)
   Genes: ARG4

26. L erythro 4 Hydroxyglutamate2 oxoglutarate aminotransferase  peroxisomal (EHGLATp), EC 2.6.1.23
   2-Oxoglutarate + L erythro 4 Hydroxyglutamate → 4 Hydroxy 2 oxoglutarate + L-Glutamate  (peroxisome/glyoxysome)
   Genes: AAT2

27. L hydroxyproline reductase  NAD (HPROa), EC 1.5.1.12, 1.5.1.2
   L 1 Pyrroline 3 hydroxy 5 carboxylate + 2 H+ + Nicotinamide adenine dinucleotide - reduced → Trans 4 Hydroxy L proline + Nicotinamide adenine dinucleotide  (cytosol)
   Genes: PRO3

28. L hydroxyproline reductase  NADP (HPROb), EC 1.5.1.12, 1.5.1.2
   L 1 Pyrroline 3 hydroxy 5 carboxylate + 2 H+ + Nicotinamide adenine dinucleotide phosphate - reduced → Trans 4 Hydroxy L proline + Nicotinamide adenine dinucleotide phosphate  (cytosol)
   Genes: PRO3

29. L hydroxyproline dehydrogenase  NAD   mitochondrial (HPROxm), EC 1.5.1.12, 1.5.1.2
   Trans 4 Hydroxy L proline + Nicotinamide adenine dinucleotide → L 1 Pyrroline 3 hydroxy 5 carboxylate + 2 H+ + Nicotinamide adenine dinucleotide - reduced  (mitochondria)
   Genes: PUT2

30. L 1 pyrroline 3 hydroxy 5 carboxylate dehydrogenase (PHCDm), EC 1.2.1.88, 1.5.1, 1.5.1.12
   L 1 Pyrroline 3 hydroxy 5 carboxylate + 2 H2O + Nicotinamide adenine dinucleotide → L erythro 4 Hydroxyglutamate + H+ + Nicotinamide adenine dinucleotide - reduced  (mitochondria)
   Genes: PUT2

31. L 4 hydroxyglutamate semialdehyde dehydrogenase  mitochondrial (4HGLSDm), EC 1.2.1, 1.2.1.88
   L 4 Hydroxyglutamate semialdehyde + H2O + Nicotinamide adenine dinucleotide ⇌ L erythro 4 Hydroxyglutamate + 2 H+ + Nicotinamide adenine dinucleotide - reduced  (mitochondria)
   Genes: PUT2

32. L erythro 4 Hydroxyglutamate2 oxoglutarate aminotransferase  mitochondrial (EHGLATm), EC 2.6.1.23
   2-Oxoglutarate + L erythro 4 Hydroxyglutamate → 4 Hydroxy 2 oxoglutarate + L-Glutamate  (mitochondria)
   Genes: AAT1

33. Acteylornithine transaminase  irreversible  mitochondrial (ACOTAim), EC 2.6.1.11
   N-Acetyl-L-glutamate 5-semialdehyde + L-Glutamate → N2-Acetyl-L-ornithine + 2-Oxoglutarate  (mitochondria)
   Genes: ARG8

34. Ornithine transacetylase  irreversible  mitochondrial (ORNTACim), EC 2.3.1.35
   N2-Acetyl-L-ornithine + L-Glutamate → N-Acetyl-L-glutamate + Ornithine  (mitochondria)
   Genes: ARG7

35. Acetylglutamate kinase  mitochondrial (ACGKm), EC 2.7.2.8
   N-Acetyl-L-glutamate + ATP → N-Acetyl-L-glutamyl 5-phosphate + ADP  (mitochondria)
   Genes: ARG56

36. L 1 Pyrroline 3 hydroxy 5 carboxylate spontaneous conversion to L 4 Hydroxyglutamate semialdehyde  mitochondrial (PHCHGSm)
   L 1 Pyrroline 3 hydroxy 5 carboxylate + H2O + H+ ⇌ L 4 Hydroxyglutamate semialdehyde  (mitochondria)

37. L hydroxyproline dehydrogenase  NADP   mitochondrial (HPROym), EC 1.5.1.12, 1.5.1.2
   Trans 4 Hydroxy L proline + Nicotinamide adenine dinucleotide phosphate → L 1 Pyrroline 3 hydroxy 5 carboxylate + 2 H+ + Nicotinamide adenine dinucleotide phosphate - reduced  (mitochondria)
   Genes: PUT2

38. Ornithine Decarboxylase (ORNDC), EC 4.1.1.17
   H+ + Ornithine → CO2 + Putrescine  (cytosol)
   Genes: SPE1

39. Proline oxidase  NAD   mitochondrial (PRO1xm), EC 1.5.1.2, 1.5.99.8
   Nicotinamide adenine dinucleotide + L-Proline → 1-Pyrroline-5-carboxylate + 2 H+ + Nicotinamide adenine dinucleotide - reduced  (mitochondria)
   Genes: PUT1

Genes: PUT2, UGA1, ARG56, ARG8, SPE2, HER2, AMD2, ARG4, ARG1, CPA2, CPA1, URA2, ADI1, UTR4, DYS1, AAT2, AAT1, PRO2, PRO1, PRO3, MEU1, ARG3, SPE1, CAR2, ARG7, PUT1, SPE3, UGA2